One subsystem of MEintmetabat2297Balanced (celawson87/reverseEcology), a genome-scale metabolic model of an organism or community that the file does not name: 4 reactions and 5 genes.

1. LL-2,6-Diaminoheptanedioate 2-epimerase, EC 5.1.1.7
   LL-2,6-Diaminopimelate ⇌ meso-2,6-Diaminopimelate  (cytoplasm)
   Genes: kb|g.236106.CDS.252

2. meso-2,6-Diaminoheptanedioate carboxy-lyase, EC 4.1.1.20
   H+ + meso-2,6-Diaminopimelate → CO2 + L-Lysine  (cytoplasm)
   Genes: kb|g.236106.CDS.1313

3. Succinyl-CoA:2,3,4,5-tetrahydropyridine-2,6-dicarboxylate, EC 2.3.1.117
   H2O + Succinyl-CoA + tetrahydrodipicolinate → CoA + N-Succinyl-L-2-amino-6-oxopimelate  (cytoplasm)
   Genes: kb|g.236106.CDS.924

4. N-Succinyl-L-2,6-diaminoheptanedioate:2-ocoglytarate, EC 2.6.1.17
   2-Oxoglutarate + N-Succinyl-L-2,6-diaminopimelate ⇌ L-Glutamate + N-Succinyl-L-2-amino-6-oxopimelate  (cytoplasm)
   Genes: kb|g.236106.CDS.1296 or kb|g.236106.CDS.540

Genes: kb|g.236106.CDS.252, kb|g.236106.CDS.1313, kb|g.236106.CDS.924, kb|g.236106.CDS.1296, kb|g.236106.CDS.540

Subsystem: Lysine Biosynthesis DAP Pathway